PWY-5386-1 in an organism or community that the file does not name
Subsystem of Andres (Talon-Jost/SynCom), a genome-scale metabolic model of an organism or community that the file does not name. It holds 4 reactions and 5 genes.

1. (R)-S-Lactoylglutathione hydrolase, EC 3.1.2.6, 3.1.2.8
   H2O + (R)-S-Lactoylglutathione -> H+ + GSH + D-Lactate  (cytosol)
   Genes: gnl_DSMZ_unitig_0_quiver_consensus_2920321_2919557

2. (R)-S-Lactoylglutathione methylglyoxal-lyase (isomerizing), EC 4.4.1.5
   (R)-S-Lactoylglutathione <-> GSH + 2-Oxopropanal  (cytosol)
   Genes: gnl_DSMZ_unitig_0_quiver_consensus_3950692_3951210

3. (R)-Lactate:ferricytochrome-c 2-oxidoreductase, EC 1.1.2.4
   2 Cytochrome c3+ + D-Lactate -> 2 H+ + Pyruvate + 2 Cytochrome c2+  (cytosol)
   Genes: gnl_DSMZ_unitig_0_quiver_consensus_4374407_4375903 and (gnl_DSMZ_unitig_0_quiver_consensus_4461123_4462475 or gnl_DSMZ_unitig_0_quiver_consensus_6679930_6678554)

4. S-(2-Hydroxyacyl)glutathione hydrolase, EC 3.1.2.6, 3.1.2.8
   H2O + S-(2-Hydroxyacyl)glutathione -> GSH + 2-Hydroxy carboxylate  (cytosol)
   Genes: gnl_DSMZ_unitig_0_quiver_consensus_2920321_2919557

Genes: gnl_DSMZ_unitig_0_quiver_consensus_4374407_4375903, gnl_DSMZ_unitig_0_quiver_consensus_4461123_4462475, gnl_DSMZ_unitig_0_quiver_consensus_6679930_6678554, gnl_DSMZ_unitig_0_quiver_consensus_2920321_2919557, gnl_DSMZ_unitig_0_quiver_consensus_3950692_3951210